# D-Amino acid metabolism - Paenarthrobacter sp. NyZ202
KEGG pathway pany00470
Organism: Paenarthrobacter sp. NyZ202 (Prokaryotes > Bacteria > Actinomycetota > Paenarthrobacter)
Projected from a reference pathway through KEGG orthologs, so not all of it need apply to this organism.
Only part of this genome's gene assignments is listed here.
Class: Metabolism > Metabolism of other amino acids

Reactions:
* D-Arginine => D-Ornithine. D-Arginine + H2O <=> D-Ornithine + Urea (R02458, EC 3.5.3.10). Catalysed by guanidinobutyrase / D-arginase: speB (ACPFL9_05365), speB (ACPFL9_20075).
* L-Arginine <=> D-Arginine (R00567, EC 5.1.1.10). Catalysed by amino-acid racemase: alr (ACPFL9_02835).
* L-Alanine <=> D-Alanine (R00401, EC 5.1.1.1). Catalysed by alanine racemase: alr (ACPFL9_06140), alr (ACPFL9_14710).
* L-Glutamine <=> D-Glutamine (R00579, EC 5.1.1.10). Catalysed by amino-acid racemase: alr.
* D-Glutamine => D-Glutamate. D-Glutamine + H2O <=> D-Glutamate + Ammonia (R01579, EC 3.5.1.2). Catalysed by glutaminase: ACPFL9_15670; phosphoribosylformylglycinamidine synthase subunit PurQ / glutaminase: purQ (ACPFL9_03295).
* D-Glutamate => UDP-N-acetylmuramoyl-L-alanyl-D-glutamate. ATP + UDP-N-acetylmuramoyl-L-alanine + D-Glutamate <=> ADP + Orthophosphate + UDP-N-acetylmuramoyl-L-alanyl-D-glutamate (R02783, EC 6.3.2.9). Catalysed by UDP-N-acetylmuramoylalanine--D-glutamate ligase: murD (ACPFL9_08440).
* L-Glutamate <=> D-Glutamate (R00260, EC 5.1.1.3). Catalysed by glutamate racemase: murI (ACPFL9_13145).
* L-Serine <=> D-Serine (R00589, EC 5.1.1.10). Catalysed by amino-acid racemase: alr.
* L-Ornithine <=> D-Ornithine (R00672, EC 5.1.1.10). Catalysed by amino-acid racemase: alr.
* L-Cysteine <=> D-Cysteine (R00903, EC 5.1.1.10). Catalysed by amino-acid racemase: alr.
* LL-2,6-Diaminoheptanedioate <=> meso-2,6-Diaminoheptanedioate (R02735, EC 5.1.1.7). Catalysed by diaminopimelate epimerase: dapF (ACPFL9_07885).
* meso-2,6-Diaminoheptanedioate => L-Lysine. meso-2,6-Diaminoheptanedioate <=> L-Lysine + CO2 (R00451, EC 4.1.1.20). Catalysed by diaminopimelate decarboxylase: lysA (ACPFL9_13355).
* L-Lysine <=> D-Lysine (R00460, EC 5.1.1.10). Catalysed by amino-acid racemase: alr.
